One subsystem of Gut microbiome atlas model msp_0031, a genome-scale metabolic model of Bacteroides stercoris (metagenomic species pangenome msp_0031): 169 reactions.
The model file names no subsystems; reactions are grouped by the subsystem or pathway that their identifiers have in BiGG, VMH, KEGG or MetaCyc, so a group may be only a fragment of its pathway.

- Cl- [boundary] <=> Cl- [cytosol]. t_Cl, no gene assigned.
- Sulfate [boundary] <=> Sulfate [cytosol]. t_Sulfate, no gene assigned.
- Cu2+ [boundary] <=> Cu2+ [cytosol]. t_Cu2+, no gene assigned.
- Mg [boundary] <=> Mg [cytosol]. t_Mg, no gene assigned.
- Ca2+ [boundary] <=> Ca2+ [cytosol]. t_Ca2+, no gene assigned.
- NH3 [boundary] <=> NH3 [cytosol]. t_NH3, no gene assigned.
- H2O [boundary] <=> H2O [cytosol]. t_H2O, no gene assigned.
- Biomass [boundary] <=> Biomass [cytosol]. t_Biomass, no gene assigned.
- Butyrate [boundary] <=> Butyrate [cytosol]. t_Butyrate, no gene assigned.
- D-Lactate [boundary] <=> D-Lactate [cytosol]. t_D-Lactate, no gene assigned.
- Formate [boundary] <=> Formate [cytosol]. t_Formate, no gene assigned.
- H2 [boundary] <=> H2 [cytosol]. t_H2, no gene assigned.
- L-Lactate [boundary] <=> L-Lactate [cytosol]. t_L-Lactate, no gene assigned.
- Nitrite [boundary] <=> Nitrite [cytosol]. t_Nitrite, no gene assigned.
- Phosphate [boundary] <=> Phosphate [cytosol]. t_Phosphate, no gene assigned.
- Propionate [boundary] <=> Propionate [cytosol]. t_Propionate, no gene assigned.
- O2 [boundary] <=> O2 [cytosol]. t_O2, no gene assigned.
- D-Glucose [boundary] <=> D-Glucose [cytosol]. t_D-Glucose, no gene assigned.
- CO2 [boundary] <=> CO2 [cytosol]. t_CO2, no gene assigned.
- Acetate [boundary] <=> Acetate [cytosol]. t_Acetate, no gene assigned.
- Succinate [boundary] <=> Succinate [cytosol]. t_Succinate, no gene assigned.
- (S,S)-2,3-Butanediol [boundary] <=> (S,S)-2,3-Butanediol [cytosol]. t_(S,S)-2,3-Butanediol, no gene assigned.
- H2S [boundary] <=> H2S [cytosol]. t_H2S, no gene assigned.
- Fe2+ [boundary] <=> Fe2+ [cytosol]. t_Fe2, no gene assigned.
- fe3 [boundary] <=> fe3 [cytosol]. t_fe3, no gene assigned.
- Acetaldehyde [boundary] <=> Acetaldehyde [cytosol]. t_Acetaldehyde, no gene assigned.
- Adenosine [boundary] <=> Adenosine [cytosol]. t_Adenosine, no gene assigned.
- Allantoin [boundary] <=> Allantoin [cytosol]. t_Allantoin, no gene assigned.
- AMP [boundary] <=> AMP [cytosol]. t_AMP, no gene assigned.
- Amylotriose [boundary] <=> Amylotriose [cytosol]. t_Amylotriose, no gene assigned.
- BIOT [boundary] <=> BIOT [cytosol]. t_BIOT, no gene assigned.
- Choline [boundary] <=> Choline [cytosol]. t_Choline, no gene assigned.
- Cytidine [boundary] <=> Cytidine [cytosol]. t_Cytidine, no gene assigned.
- Cytosine [boundary] <=> Cytosine [cytosol]. t_Cytosine, no gene assigned.
- D-Alanine [boundary] <=> D-Alanine [cytosol]. t_DAlanine, no gene assigned.
- Deoxyadenosine [boundary] <=> Deoxyadenosine [cytosol]. t_Deoxyadenosine, no gene assigned.
- Deoxycytidine [boundary] <=> Deoxycytidine [cytosol]. t_Deoxycytidine, no gene assigned.
- Deoxyguanosine [boundary] <=> Deoxyguanosine [cytosol]. t_Deoxyguanosine, no gene assigned.
- Deoxyinosine [boundary] <=> Deoxyinosine [cytosol]. t_Deoxyinosine, no gene assigned.
- Deoxyuridine [boundary] <=> Deoxyuridine [cytosol]. t_Deoxyuridine, no gene assigned.
- D-Ribose [boundary] <=> D-Ribose [cytosol]. t_DRibose, no gene assigned.
- D-Serine [boundary] <=> D-Serine [cytosol]. t_DSerine, no gene assigned.
- GLUM [boundary] <=> GLUM [cytosol]. t_GLUM, no gene assigned.
- Glycerol [boundary] <=> Glycerol [cytosol]. t_Glycerol, no gene assigned.
- GSH [boundary] <=> GSH [cytosol]. t_GSH, no gene assigned.
- Guanine [boundary] <=> Guanine [cytosol]. t_Guanine, no gene assigned.
- H2S2O3 [boundary] <=> H2S2O3 [cytosol]. t_H2S2O3, no gene assigned.
- Heme [boundary] <=> Heme [cytosol]. t_Heme, no gene assigned.
- Homocysteine [boundary] <=> Homocysteine [cytosol]. t_Homocysteine, no gene assigned.
- HYXN [boundary] <=> HYXN [cytosol]. t_HYXN, no gene assigned.
- Inosine [boundary] <=> Inosine [cytosol]. t_Inosine, no gene assigned.
- LACT [boundary] <=> LACT [cytosol]. t_LACT, no gene assigned.
- L-Alanine [boundary] <=> L-Alanine [cytosol]. t_LAlanine, no gene assigned.
- L-Arabinose [boundary] <=> L-Arabinose [cytosol]. t_LArabinose, no gene assigned.
- L-Arginine [boundary] <=> L-Arginine [cytosol]. t_LArginine, no gene assigned.
- L-Asparagine [boundary] <=> L-Asparagine [cytosol]. t_LAsparagine, no gene assigned.
- L-Aspartate [boundary] <=> L-Aspartate [cytosol]. t_LAspartate, no gene assigned.
- L-Cysteine [boundary] <=> L-Cysteine [cytosol]. t_LCysteine, no gene assigned.
- L-Glutamate [boundary] <=> L-Glutamate [cytosol]. t_LGlutamate, no gene assigned.
- L-Glutamine [boundary] <=> L-Glutamine [cytosol]. t_LGlutamine, no gene assigned.
- L-Histidine [boundary] <=> L-Histidine [cytosol]. t_LHistidine, no gene assigned.
- L-Inositol [boundary] <=> L-Inositol [cytosol]. t_LInositol, no gene assigned.
- L-Isoleucine [boundary] <=> L-Isoleucine [cytosol]. t_LIsoleucine, no gene assigned.
- L-Leucine [boundary] <=> L-Leucine [cytosol]. t_LLeucine, no gene assigned.
- L-Lysine [boundary] <=> L-Lysine [cytosol]. t_LLysine, no gene assigned.
- L-Methionine [boundary] <=> L-Methionine [cytosol]. t_LMethionine, no gene assigned.
- L-Phenylalanine [boundary] <=> L-Phenylalanine [cytosol]. t_LPhenylalanine, no gene assigned.
- L-Threonine [boundary] <=> L-Threonine [cytosol]. t_LThreonine, no gene assigned.
- L-Tryptophan [boundary] <=> L-Tryptophan [cytosol]. t_LTryptophan, no gene assigned.
- L-Tyrosine [boundary] <=> L-Tyrosine [cytosol]. t_LTyrosine, no gene assigned.
- L-Valine [boundary] <=> L-Valine [cytosol]. t_LValine, no gene assigned.
- Maltose [boundary] <=> Maltose [cytosol]. t_Maltose, no gene assigned.
- Niacin [boundary] <=> Niacin [cytosol]. t_Niacin, no gene assigned.
- Ornithine [boundary] <=> Ornithine [cytosol]. t_Ornithine, no gene assigned.
- PPi [boundary] <=> PPi [cytosol]. t_PPi, no gene assigned.
- Pyridoxol [boundary] <=> Pyridoxol [cytosol]. t_Pyridoxol, no gene assigned.
- XAN [boundary] <=> XAN [cytosol]. t_XAN, no gene assigned.
- (R)-3-Hydroxybutanoate [boundary] <=> (R)-3-Hydroxybutanoate [cytosol]. t_(R)3Hydroxybutanoate, no gene assigned.
- 1,3-Propanediol [boundary] <=> 1,3-Propanediol [cytosol]. t_1,3Propanediol, no gene assigned.
- 5'-Deoxyadenosine [boundary] <=> 5'-Deoxyadenosine [cytosol]. t_5Deoxyadenosine, no gene assigned.
- Acetoacetate [boundary] <=> Acetoacetate [cytosol]. t_Acetoacetate, no gene assigned.
- Calomide [boundary] <=> Calomide [cytosol]. t_Calomide, no gene assigned.
- Carnosine [boundary] <=> Carnosine [cytosol]. t_Carnosine, no gene assigned.
- Cbl [boundary] <=> Cbl [cytosol]. t_Cbl, no gene assigned.
- Citrate [boundary] <=> Citrate [cytosol]. t_Citrate, no gene assigned.
- Cys-Gly [boundary] <=> Cys-Gly [cytosol]. t_CysGly, no gene assigned.
- Dulcose [boundary] <=> Dulcose [cytosol]. t_Dulcose, no gene assigned.
- Glycine [boundary] <=> Glycine [cytosol]. t_Glycine, no gene assigned.
- Glycolaldehyde [boundary] <=> Glycolaldehyde [cytosol]. t_Glycolaldehyde, no gene assigned.
- L-Proline [boundary] <=> L-Proline [cytosol]. t_LProline, no gene assigned.
- Maltohexaose [boundary] <=> Maltohexaose [cytosol]. t_Maltohexaose, no gene assigned.
- Methanol [boundary] <=> Methanol [cytosol]. t_Methanol, no gene assigned.
- N-Acetyl-D-glucosamine [boundary] <=> N-Acetyl-D-glucosamine [cytosol]. t_NAcetylDglucosamine, no gene assigned.
- PM [boundary] <=> PM [cytosol]. t_PM, no gene assigned.
- Putrescine [boundary] <=> Putrescine [cytosol]. t_Putrescine, no gene assigned.
- Pyridoxal [boundary] <=> Pyridoxal [cytosol]. t_Pyridoxal, no gene assigned.
- Riboflavin [boundary] <=> Riboflavin [cytosol]. t_Riboflavin, no gene assigned.
- Sorbitol [boundary] <=> Sorbitol [cytosol]. t_Sorbitol, no gene assigned.
- Spermidine [boundary] <=> Spermidine [cytosol]. t_Spermidine, no gene assigned.
- Sucrose [boundary] <=> Sucrose [cytosol]. t_Sucrose, no gene assigned.
- Taurine [boundary] <=> Taurine [cytosol]. t_Taurine, no gene assigned.
- Thiamin [boundary] <=> Thiamin [cytosol]. t_Thiamin, no gene assigned.
- Thyminose [boundary] <=> Thyminose [cytosol]. t_Thyminose, no gene assigned.
- TRHL [boundary] <=> TRHL [cytosol]. t_TRHL, no gene assigned.
- Tryptamine [boundary] <=> Tryptamine [cytosol]. t_Tryptamine, no gene assigned.
- Tyramine [boundary] <=> Tyramine [cytosol]. t_Tyramine, no gene assigned.
- Uracil [boundary] <=> Uracil [cytosol]. t_Uracil, no gene assigned.
- Uridine [boundary] <=> Uridine [cytosol]. t_Uridine, no gene assigned.
- Mn2+ [boundary] <=> Mn2+ [cytosol]. t_Mn2+, no gene assigned.
- Formaldehyde [boundary] <=> Formaldehyde [cytosol]. t_Formaldehyde, no gene assigned.
- Fumarate [boundary] <=> Fumarate [cytosol]. t_Fumarate, no gene assigned.
- Oxidized glutathione [boundary] <=> Oxidized glutathione [cytosol]. t_Oxidized glutathione, no gene assigned.
- Adenine [boundary] <=> Adenine [cytosol]. t_Adenine, no gene assigned.
- Nicotinamide [boundary] <=> Nicotinamide [cytosol]. t_Nicotinamide, no gene assigned.
- Co2+ [boundary] <=> Co2+ [cytosol]. t_Co2+, no gene assigned.
- D-Glutamate [boundary] <=> D-Glutamate [cytosol]. t_D-Glutamate, no gene assigned.
- Nitrate [boundary] <=> Nitrate [cytosol]. t_Nitrate, no gene assigned.
- Chorismate [boundary] <=> Chorismate [cytosol]. t_Chorismate, no gene assigned.
- Folate [boundary] <=> Folate [cytosol]. t_Folate, no gene assigned.
- N-Acetyl-D-mannosamine [boundary] <=> N-Acetyl-D-mannosamine [cytosol]. t_N-Acetyl-D-mannosamine, no gene assigned.
- Siroheme [boundary] <=> Siroheme [cytosol]. t_Siroheme, no gene assigned.
- Selenate [boundary] <=> Selenate [cytosol]. t_Selenate, no gene assigned.
- Menaquinone 7 [boundary] <=> Menaquinone 7 [cytosol]. t_Menaquinone 7, no gene assigned.
- NADH [cytosol] + 5 H+ [cytosol] + Menaquinone 7 [cytosol] => NAD [cytosol] + mql7 [cytosol] + 4 H+ [extracellularC]. NADH dehydrogenase (menaquinone-7 & 4 protons) (EC 1.6.5.3), no gene assigned.
- NADH [cytosol] + 3 H+ [cytosol] + Menaquinone 7 [cytosol] => NAD [cytosol] + mql7 [cytosol] + 2 H+ [extracellularC]. NADH dehydrogenase (Menaquinone 7 & 2 protons), no gene assigned.
- 2-Demethylmenaquinone 8 [boundary] <=> 2-Demethylmenaquinone 8 [cytosol]. t_2-Demethylmenaquinone 8, no gene assigned.
- NADH [cytosol] + 2-Demethylmenaquinone 8 [cytosol] + H+ [extracellularC] => NAD [cytosol] + 2-Demethylmenaquinol 8 [cytosol]. NADH dehydrogenase (demethylmenaquinone-8 & 3 protons) (periplasm) (EC 1.6.5.3), no gene assigned.
- NADH [cytosol] + 3.8 H+ [cytosol] + 2-Demethylmenaquinone 8 [cytosol] => NAD [cytosol] + 2-Demethylmenaquinol 8 [cytosol] + 2.8 H+ [extracellularC]. NADH dehydrogenase (demethylmenaquinone-8 & 2.8 protons) (EC 1.6.5.3), no gene assigned.
- Menaquinone 8 [boundary] <=> Menaquinone 8 [cytosol]. t_Menaquinone 8, no gene assigned.
- NADH [cytosol] + 4 H+ [cytosol] + Menaquinone 8 [cytosol] => NAD [cytosol] + Menaquinol 8 [cytosol] + 3 H+ [extracellularC]. NADH dehydrogenase (menaquinone-8 & 3 protons) (periplasm) (EC 1.6.5.3), no gene assigned.
- NADH [cytosol] + 3 H+ [cytosol] + Menaquinone 8 [cytosol] => NAD [cytosol] + Menaquinol 8 [cytosol] + 2 H+ [extracellularC]. NADH dehydrogenase (menaquinone-8 & 2 protons) (EC 1.6.5.3), no gene assigned.
- Ubiquinone-8 [boundary] <=> Ubiquinone-8 [cytosol]. t_Ubiquinone-8, no gene assigned.
- 2-Oxobutyrate [boundary] <=> 2-Oxobutyrate [cytosol]. t_2-Oxobutyrate, no gene assigned.
- 3MOP [boundary] <=> 3MOP [cytosol]. t_3MOP, no gene assigned.
- ABEE [boundary] <=> ABEE [cytosol]. t_ABEE, no gene assigned.
- Neu5Ac [boundary] <=> Neu5Ac [cytosol]. t_Neu5Ac, no gene assigned.
- Glycerol-3-phosphate [boundary] <=> Glycerol-3-phosphate [cytosol]. t_Glycerol-3-phosphate, no gene assigned.
- H+ [boundary] <=> H+ [cytosol]. t_H+, no gene assigned.
- indol [boundary] <=> indol [cytosol]. t_indol, no gene assigned.
- Nicotinamide ribonucleotide [boundary] <=> Nicotinamide ribonucleotide [cytosol]. t_Nicotinamide ribonucleotide, no gene assigned.
- PAN [boundary] <=> PAN [cytosol]. t_PAN, no gene assigned.
- Pyridoxal phosphate [boundary] <=> Pyridoxal phosphate [cytosol]. t_Pyridoxal phosphate, no gene assigned.
- Zn2+ [boundary] <=> Zn2+ [cytosol]. t_Zn2+, no gene assigned.
- 1,2-Diacyl-sn-glycerol dioctadecanoyl [boundary] <=> 1,2-Diacyl-sn-glycerol dioctadecanoyl [cytosol]. t_1,2-Diacyl-sn-glycerol dioctadecanoyl, no gene assigned.
- meso-2,6-Diaminopimelate [boundary] <=> meso-2,6-Diaminopimelate [cytosol]. t_meso-2,6-Diaminopimelate, no gene assigned.
- L-Serine [boundary] <=> L-Serine [cytosol]. t_L-Serine, no gene assigned.
- D-Fructose [boundary] <=> D-Fructose [cytosol]. t_D-Fructose, no gene assigned.
- D-Mannose [boundary] <=> D-Mannose [cytosol]. t_D-Mannose, no gene assigned.
- Cholesterol [boundary] <=> Cholesterol [cytosol]. t_Cholesterol, no gene assigned.
- Oxalate [boundary] <=> Oxalate [cytosol]. t_Oxalate, no gene assigned.
- D-Mannitol [boundary] <=> D-Mannitol [cytosol]. t_D-Mannitol, no gene assigned.
- L-Rhamnose [boundary] <=> L-Rhamnose [cytosol]. t_L-Rhamnose, no gene assigned.
- beta D-Galactose [boundary] <=> beta D-Galactose [cytosol]. t_beta D-Galactose, no gene assigned.
- L-Fucose [boundary] <=> L-Fucose [cytosol]. t_L-Fucose, no gene assigned.
- Arabinan [boundary] <=> Arabinan [cytosol]. t_Arabinan, no gene assigned.
- Starch [boundary] <=> Starch [cytosol]. t_Starch, no gene assigned.
- octanoate [boundary] <=> octanoate [cytosol]. t_octanoate, no gene assigned.
- Melibiose [boundary] <=> Melibiose [cytosol]. t_Melibiose, no gene assigned.
- Amylose [boundary] <=> Amylose [cytosol]. t_Amylose, no gene assigned.
- Melitose [boundary] <=> Melitose [cytosol]. t_Raffinose_Melitose, no gene assigned.
- Isovaleric acid [boundary] <=> Isovaleric acid [cytosol]. t_Isovaleric_acid, no gene assigned.
- H2O2 [boundary] <=> H2O2 [cytosol]. t_H2O2, no gene assigned.
- NADH [cytosol] + 4 H+ [cytosol] + Ubiquinone-8 [cytosol] => NAD [cytosol] + Ubiquinol-8 [cytosol] + 3 H+ [extracellularC]. NADH dehydrogenase (ubiquinone-8 & 3 protons) (periplasm) (EC 1.6.5.3), no gene assigned.
- QH2 [cytosol] => Q [cytosol] + 2 H+ [extracellularC]. NADH:ubiquinone oxidoreductase (EC 1.6.5.3, 1.6.99.3), no gene assigned.
- NADH [cytosol] + 5 H+ [cytosol] + Ubiquinone-8 [cytosol] => NAD [cytosol] + Ubiquinol-8 [cytosol] + 4 H+ [extracellularC]. NADH dehydrogenase (ubiquinone-8 & 4 protons) (EC 1.6.5.3), no gene assigned.
- NADH [cytosol] + 5 H+ [cytosol] + methylmenaquinone 7 [cytosol] => NAD [cytosol] + methymenaquinol 7 [cytosol] + 4 H+ [extracellularC]. NADH dehydrogenase (methylmenaquinone-7 & 4 protons) (EC 1.6.5.3), no gene assigned.
- NADH [cytosol] + 4.5 H+ [cytosol] + Ubiquinone-8 [cytosol] => NAD [cytosol] + Ubiquinol-8 [cytosol] + 3.5 H+ [extracellularC]. NADH dehydrogenase (ubiquinone-8 & 3.5 protons) (EC 1.6.5.3), no gene assigned.
- Sulfite [boundary] <=> Sulfite [cytosol]. t_Sulfite, no gene assigned.
- N2 [boundary] <=> N2 [cytosol]. t_Nitrogen, no gene assigned.

Subsystem: Transport